Cofactor and Prosthetic Group Biosynthesis in Escherichia coli (genome 562.19131)
Subsystem of BiGGr 562_19131, a genome-scale metabolic model of Escherichia coli (genome 562.19131). It holds 145 reactions and 133 genes.
The model file names no subsystems; reactions are grouped by the subsystem or pathway that their identifiers have in BiGG, VMH, KEGG or MetaCyc, so a group may be only a fragment of its pathway.

1. 3,4-Dihydroxy-2-butanone-4-phosphate synthase (DB4PS), EC 4.1.99.12
   D-ribulose 5-phosphate(2-) → (2S)-2-hydroxy-3-oxobutyl phosphate(2-) + formate + hydron  (cytosol)
   Genes: OLBINIAE_00695

2. 5-amino-6-(5-phosphoribosylamino)uracil reductase (APRAUR), EC 1.1.1.193
   5-amino-6-(5-phospho-D-ribosylamino)uracil(2-) + hydron + NADPH(4-) → 5-amino-6-(5-phosphoribitylamino)uracil(2-) + NADP(3-)  (cytosol)
   Genes: OLBINIAE_03743

3. pyrimidine phosphatase (PMDPHT), EC 3.1.3.-, 3.1.3.104
   5-amino-6-(5-phosphoribitylamino)uracil(2-) + H2O → 5-amino-6-(D-ribitylamino)uracil + phosphate  (cytosol)
   Genes: OLBINIAE_03207 or OLBINIAE_04975

4. glutathione oxidoreductase (GTHOr), EC 1.8.1.7
   glutathione disulfide(2-) + hydron + NADPH(4-) ⇌ 2 glutathionate(1-) + NADP(3-)  (cytosol)
   Genes: OLBINIAE_00244

5. formaldehyde glutathione ligase (spontaneous) (FALGTHLs), EC 4.4.1.22
   formaldehyde + glutathionate(1-) ⇌ S-(hydroxymethyl)glutathione(1-)  (cytosol)
   Genes: none (spontaneous)

6. formaldehyde dehydrogenase (FALDH2), EC 1.1.1, 1.1.1.284
   S-(hydroxymethyl)glutathione(1-) + NAD(1-) ⇌ S-formylglutathionate(1-) + hydron + NADH(2-)  (cytosol)
   Genes: OLBINIAE_03794

7. S-Formylglutathione hydralase (SFGTHi), EC 3.1.2.12
   S-formylglutathionate(1-) + H2O → formate + glutathionate(1-) + hydron  (cytosol)
   Genes: OLBINIAE_01773 or OLBINIAE_03795

8. coproporphyrinogen oxidase (O2 required) (CPPPGO), EC 1.3.3.3
   coproporphyrinogen III(4-) + 2 hydron + dioxygen → 2 CO2 + 2 H2O + protoporphyrinogen(2-)  (cytosol)
   Genes: OLBINIAE_01437

9. protoporphyrinogen oxidase (aerobic) (PPPGO), EC 1.3.3.4
   1.5 dioxygen + protoporphyrinogen(2-) → 3 H2O + protoporphyrinate  (cytosol)
   Genes: OLBINIAE_04938

10. Ferrochelatase (FCLT), EC 4.99.1.1
   iron(2+) + protoporphyrinate → 2 hydron + ferroheme b(2-)  (cytosol)
   Genes: OLBINIAE_03682 or OLBINIAE_01442 or OLBINIAE_02998

11. uroporphyrinogen decarboxylase (uroporphyrinogen III) (UPPDC1), EC 4.1.1.37
   4 hydron + uroporphyrinogen III(8-) → 4 CO2 + coproporphyrinogen III(4-)  (cytosol)
   Genes: OLBINIAE_04785

12. Oxygen Independent coproporphyrinogen-III oxidase (CPPPGO2), EC 1.3.98.3, 1.3.99.22
   2 (S)-S-adenosyl-L-methionine + coproporphyrinogen III(4-) → 2 CO2 + 2 5'-deoxyadenosine + 2 L-methionine + protoporphyrinogen(2-)  (cytosol)
   Genes: OLBINIAE_04921

13. 5'-deoxyadenosine nuclosidase (5DOAN)
   5'-deoxyadenosine + H2O → 5-deoxy-D-ribose + adenine  (cytosol)
   Genes: OLBINIAE_04035

14. protoporphyrinogen oxidase (anaerobic) (PPPGO3), EC 1.3.3.4
   3 fumarate(2-) + protoporphyrinogen(2-) → protoporphyrinate + 3 succinate(2-)  (cytosol)
   Genes: OLBINIAE_04938

15. thiamine-phosphate diphosphorylase (TMPPP), EC 2.5.1.3
   4-amino-2-methyl-5-diphosphonatooxymethylpyrimidine(3-) + 4-methyl-5-(2-phosphonatooxyethyl)thiazole(2-) + hydron → diphosphate(3-) + thiamine(1+) monophosphate(2-)  (cytosol)
   Genes: OLBINIAE_04789

16. (L-seryl)adenylate synthase (SERASr)
   ATP(4-) + hydron + L-serine ⇌ diphosphate(3-) + L-seryl-AMP  (cytosol)
   Genes: OLBINIAE_03520

17. enterochelin synthase (ENTCS)
   3 2,3-dihydroxybenzoyl 5'-adenylate(1-) + 3 L-seryl-AMP → 6 adenosine 5'-monophosphate(2-) + enterobactin + 9 hydron  (cytosol)
   Genes: OLBINIAE_03524

18. phosphopantothenoylcysteine decarboxylase (PPCDC), EC 4.1.1.36
   N-[(R)-4-phosphonatopantothenoyl]-L-cysteinate(3-) + hydron → CO2 + D-pantetheine 4'-phosphate(2-)  (cytosol)
   Genes: OLBINIAE_00078

19. pantetheine-phosphate adenylyltransferase (PTPATi), EC 2.7.7.3
   ATP(4-) + hydron + D-pantetheine 4'-phosphate(2-) → 3'-dephospho-CoA(2-) + diphosphate(3-)  (cytosol)
   Genes: OLBINIAE_00083

20. dephospho-CoA kinase (DPCOAK), EC 2.7.1.24
   ATP(4-) + 3'-dephospho-CoA(2-) → ADP(3-) + coenzyme A(4-) + hydron  (cytosol)
   Genes: OLBINIAE_04090

21. ThDP adenylyl transferase (ThDPAT), EC 2.7.7
   ADP(3-) + hydron + thiamine(1+) diphosphate(3-) → adenosine thiamine triphosphate(2-) + phosphate  (cytosol)

22. o-succinylbenzoate-CoA ligase (SUCBZL), EC 6.2.1.26
   ATP(4-) + coenzyme A(4-) + 2-succinatobenzoate → adenosine 5'-monophosphate(2-) + diphosphate(3-) + 4-(2-carboxyphenyl)-4-oxobutanoyl-CoA(5-)  (cytosol)
   Genes: OLBINIAE_01663

23. 1,4-dihydroxy-2-napthoyl-CoA synthase (DHNCOAS)
   hydron + 4-(2-carboxyphenyl)-4-oxobutanoyl-CoA(5-) → 1,4-dihydroxy-2-naphthoyl-CoA(4-) + H2O  (cytosol)
   Genes: OLBINIAE_01661

24. 1,4-dihydroxy-2-napthoyl-CoA thioesterase (DHNCOAT)
   1,4-dihydroxy-2-naphthoyl-CoA(4-) + H2O → coenzyme A(4-) + 1,4-dihydroxy-2-naphthoate + hydron  (cytosol)
   Genes: OLBINIAE_02234

25. 1,4-dihydroxy-2-naphthoate octaprenyltransferase (DHNAOT4), EC 2.5.1.74
   1,4-dihydroxy-2-naphthoate + hydron + all-trans-octaprenyl diphosphate(3-) → 2-demethylmenaquinol-8 + CO2 + diphosphate(3-)  (cytosol)
   Genes: OLBINIAE_04853

26. S-adenosylmethione:2-demthylmenaquinole methyltransferase (menaquinone 8) (AMMQLT8), EC 2.1.1.163
   2-demethylmenaquinol-8 + (S)-S-adenosyl-L-methionine → S-adenosyl-L-homocysteine zwitterion + hydron + menaquinol-8  (cytosol)
   Genes: OLBINIAE_04953

27. nicotinamide-nucleotide adenylyltransferase (NMNAT), EC 2.7.7.1, 2.7.7.18
   ATP(4-) + hydron + NMN(-) → NAD(1-) + diphosphate(3-)  (cytosol)
   Genes: OLBINIAE_04206 or OLBINIAE_03468

28. NAD kinase (NADK), EC 2.7.1.23
   ATP(4-) + NAD(1-) → ADP(3-) + hydron + NADP(3-)  (cytosol)
   Genes: OLBINIAE_01261

29. 2,3-dihydro-2,3-dihydroxybenzoate dehydrogenase (DHBD), EC 1.3.1.28
   2,3-dihydroxy-2,3-dihydrobenzoate + NAD(1-) ⇌ 2,3-dihydroxybenzoate + hydron + NADH(2-)  (cytosol)
   Genes: OLBINIAE_03510

30. 2,3-dihydroxybenzoate adenylate synthase (DHBS), EC 2.7.7.58
   2,3-dihydroxybenzoate + ATP(4-) + hydron → 2,3-dihydroxybenzoyl 5'-adenylate(1-) + diphosphate(3-)  (cytosol)
   Genes: OLBINIAE_03512

31. 1-deoxy-D-xylulose 5-phosphate synthase (DXPS), EC 2.2.1.7
   glyceraldehyde 3-phosphate(2-) + hydron + pyruvate → CO2 + 1-deoxy-D-xylulose 5-phosphate(2-)  (cytosol)
   Genes: OLBINIAE_03736

32. 1-deoxy-D-xylulose reductoisomerase (DXPRIi), EC 1.1.1.267
   1-deoxy-D-xylulose 5-phosphate(2-) + hydron + NADPH(4-) → 2-C-methyl-D-erythritol 4-phosphate(2-) + NADP(3-)  (cytosol)
   Genes: OLBINIAE_04023

33. 2-C-methyl-D-erythritol 4-phosphate cytidylyltransferase (MEPCT), EC 2.7.7.60
   2-C-methyl-D-erythritol 4-phosphate(2-) + CTP(4-) + hydron → 4-CDP-2-C-methyl-D-erythritol(2-) + diphosphate(3-)  (cytosol)
   Genes: OLBINIAE_01129

34. 4-(cytidine 5'-diphospho)-2-C-methyl-D-erythritol kinase (CDPMEK), EC 2.7.1.148
   4-CDP-2-C-methyl-D-erythritol(2-) + ATP(4-) → 4-CDP-2-C-methyl-D-erythritol 2-phosphate(4-) + ADP(3-) + hydron  (cytosol)
   Genes: OLBINIAE_02696

35. 2-C-methyl-D-erythritol 2,4-cyclodiphosphate synthase (MECDPS), EC 4.6.1.12
   4-CDP-2-C-methyl-D-erythritol 2-phosphate(4-) → 2-C-methyl-D-erythritol 2,4-cyclic diphosphate(2-) + cytidine 5'-monophosphate(2-)  (cytosol)
   Genes: OLBINIAE_01130

36. nicotinate-nucleotide diphosphorylase (carboxylating) (NNDPR), EC 2.4.2.19
   2 hydron + 5-O-phosphonato-alpha-D-ribofuranosyl diphosphate(5-) + quinolinate(2-) → CO2 + nicotinate D-ribonucleotide(2-) + diphosphate(3-)  (cytosol)
   Genes: OLBINIAE_04085

37. Nicotinate-nucleotide dimethylbenzimidazole phosphoribosyltransferase (NNDMBRT), EC 2.4.2.21
   5,6-dimethylbenzimidazole + nicotinate D-ribonucleotide(2-) → alpha-ribazole 5'-phosphate(2-) + hydron + nicotinate  (cytosol)
   Genes: OLBINIAE_01935

38. alpha-ribazole 5-phosphate phosphatase (RZ5PP), EC 3.1.3.73
   alpha-ribazole 5'-phosphate(2-) + H2O → phosphate + alpha-ribazole  (cytosol)
   Genes: OLBINIAE_03469

39. Adenosylcobalamin 5'-phosphate synthase (ADOCBLS), EC 2.7.8.26
   adenosylcobinamide guanosyl diphosphate(1-) + alpha-ribazole → cobamamide + guanosine 5'-monophosphate(2-) + hydron  (cytosol)
   Genes: OLBINIAE_01934

40. cob(I)alamin adenosyltransferase (CBLAT), EC 2.5.1.17
   ATP(4-) + cob(I)alamin(1-) + hydron ⇌ cobamamide + triphosphate(4-)  (cytosol)
   Genes: OLBINIAE_02631

41. Cobinamide adenyltransferase (CBIAT), EC 2.5.1.17
   ATP(4-) + cobinamide + hydron ⇌ adenosylcobinamide + triphosphate(4-)  (cytosol)
   Genes: OLBINIAE_02631

42. Adenosyl cobinamide kinase (ADOCBIK), EC 2.7.1.156
   adenosylcobinamide + ATP(4-) → adenosylcobinamide phosphate(1-) + ADP(3-) + hydron  (cytosol)
   Genes: OLBINIAE_01933

43. Adenosyl cobinamide phosphate guanyltransferase (ACBIPGT), EC 2.7.7.62
   adenosylcobinamide phosphate(1-) + GTP(4-) + hydron → adenosylcobinamide guanosyl diphosphate(1-) + diphosphate(3-)  (cytosol)
   Genes: OLBINIAE_01933

44. Octaprenyl-hydroxybenzoate decarboxylase (OPHBDC), EC 4.1.1.98
   4-hydroxy-3-octaprenylbenzoate + hydron → 2-octaprenylphenol + CO2  (cytosol)
   Genes: OLBINIAE_01137 and OLBINIAE_01613

45. 2-Octaprenylphenol hydroxylase (anaerobic) (OPHHX3)
   2-octaprenylphenol + 2 ATP(4-) + 3 H2O + NAD(1-) → 3-(all-trans-octaprenyl)benzene-1,2-diol + 2 ADP(3-) + 3 hydron + NADH(2-) + 2 phosphate  (cytosol)

46. 2-octaprenyl-6-hydroxyphenol methylase (OHPHM), EC 2.1.1.222
   3-(all-trans-octaprenyl)benzene-1,2-diol + (S)-S-adenosyl-L-methionine → 2-methoxy-6-(all-trans-octaprenyl)phenol + S-adenosyl-L-homocysteine zwitterion + hydron  (cytosol)
   Genes: OLBINIAE_01696

47. 2-octaprenyl-6-methoxyphenol hydroxylase (NADPH) (OMPHHXy)
   2-methoxy-6-(all-trans-octaprenyl)phenol + hydron + NADPH(4-) + dioxygen → 6-methoxy-2-octaprenylhydroquinone + H2O + NADP(3-)  (cytosol)
   Genes: OLBINIAE_00947

48. 2-Octaprenyl-6-methoxy-benzoquinol methylase (OMBZLM), EC 2.1.1.201
   6-methoxy-2-octaprenylhydroquinone + (S)-S-adenosyl-L-methionine → 5-methoxy-2-methyl-3-octaprenylhydroquinone + S-adenosyl-L-homocysteine zwitterion + hydron  (cytosol)
   Genes: OLBINIAE_04953

49. 2-Octaprenyl-3-methyl-6-methoxy-1,4-benzoquinol hydroxylase (anaerobic) (OMMBLHX3)
   5-methoxy-2-methyl-3-octaprenylhydroquinone + 2 ATP(4-) + 3 H2O + NAD(1-) → 3-demethylubiquinol-8 + 2 ADP(3-) + 3 hydron + NADH(2-) + 2 phosphate  (cytosol)

50. 3-Dimethylubiquinonol 3-methyltransferase (DMQMT), EC 2.1.1.64
   3-demethylubiquinol-8 + (S)-S-adenosyl-L-methionine → S-adenosyl-L-homocysteine zwitterion + hydron + ubiquinol-8  (cytosol)
   Genes: OLBINIAE_01696

51. 1-hydroxy-2-methyl-2-(E)-butenyl 4-diphosphate reductase (dmpp) (DMPPS), EC 1.17.1.2
   (2E)-4-hydroxy-3-methylbut-2-enyl diphosphate(3-) + hydron + NADH(2-) → prenyl diphosphate(3-) + H2O + NAD(1-)  (cytosol)
   Genes: OLBINIAE_04162

52. dimethylallyltranstransferase (DMATT), EC 2.5.1.1
   prenyl diphosphate(3-) + isopentenyl diphosphate(3-) → geranyl diphosphate(3-) + diphosphate(3-)  (cytosol)
   Genes: OLBINIAE_03735

53. geranyltranstransferase (GRTT), EC 2.5.1.10
   geranyl diphosphate(3-) + isopentenyl diphosphate(3-) → 2-trans,6-trans-farnesyl diphosphate(3-) + diphosphate(3-)  (cytosol)
   Genes: OLBINIAE_03735

54. Undecaprenyl diphosphate synthase (UDCPDPS), EC 2.5.1, 2.5.1.31, 2.5.1.
   2-trans,6-trans-farnesyl diphosphate(3-) + 8 isopentenyl diphosphate(3-) → 8 diphosphate(3-) + ditrans,polycis-undecaprenyl diphosphate(3-)  (cytosol)
   Genes: OLBINIAE_04022

55. Octaprenyl pyrophosphate synthase (OCTDPS), EC 2.5.1.90
   2-trans,6-trans-farnesyl diphosphate(3-) + 5 isopentenyl diphosphate(3-) → all-trans-octaprenyl diphosphate(3-) + 5 diphosphate(3-)  (cytosol)
   Genes: OLBINIAE_00559

56. Hydroxybenzoate octaprenyltransferase (HBZOPT), EC 2.5.1.39
   4-hydroxybenzoate + all-trans-octaprenyl diphosphate(3-) → 4-hydroxy-3-octaprenylbenzoate + diphosphate(3-)  (cytosol)
   Genes: OLBINIAE_04735

57. isopentenyl-diphosphate D-isomerase (IPDDI), EC 5.3.3.2
   isopentenyl diphosphate(3-) ⇌ prenyl diphosphate(3-)  (cytosol)
   Genes: OLBINIAE_00964

58. NAD nucleosidase (NADN), EC 3.2.2.5, 3.2.2.6, 3.5.1.-
   H2O + NAD(1-) → ADP-D-ribose(2-) + hydron + nicotinamide  (cytosol)

59. 1-hydroxy-2-methyl-2-(E)-butenyl 4-diphosphate reductase (ipdp) (IPDPS), EC 1.17.1.2
   (2E)-4-hydroxy-3-methylbut-2-enyl diphosphate(3-) + hydron + NADH(2-) → H2O + isopentenyl diphosphate(3-) + NAD(1-)  (cytosol)
   Genes: OLBINIAE_04162

60. Pyridoxine 5'-phosphate synthase (PDX5PS)
   1-deoxy-D-xylulose 5-phosphate(2-) + NAD(1-) + 4-(phosphonatooxy)-L-threonine(2-) → CO2 + 2 H2O + hydron + NADH(2-) + pyridoxine 5'-phosphate(2-) + phosphate  (cytosol)
   Genes: OLBINIAE_01311 and OLBINIAE_04138

61. diaminohydroxyphosphoribosylaminopryrimidine deaminase (25drapp) (DHPPDA2), EC 3.5.4.26
   2,5-diamino-6-(1-D-ribosylamino)pyrimidin-4(3H)-one 5'-phosphate(2-) + H2O + hydron → 5-amino-6-(5-phospho-D-ribosylamino)uracil(2-) + ammonium  (cytosol)
   Genes: OLBINIAE_03743

62. aspartate 1-decarboxylase (ASP1DC), EC 4.1.1.11, 4.1.1.15
   L-aspartate(1-) + hydron → beta-alanine + CO2  (cytosol)
   Genes: OLBINIAE_04063

63. pantothenate synthase (PANTS), EC 6.3.2.1
   beta-alanine + ATP(4-) + (R)-pantoate → adenosine 5'-monophosphate(2-) + hydron + (R)-pantothenate + diphosphate(3-)  (cytosol)
   Genes: OLBINIAE_04060

64. Biotin sulfoxide reductase (BSORy), EC 1.-.-.-
   biotinate sulfoxide(1-) + hydron + NADPH(4-) → biotinate + H2O + NADP(3-)  (cytosol)
   Genes: OLBINIAE_00167

65. NADP phosphatase (NADPPPS), EC 3.1.3.-, 3.1.3.1, 3.1.3.2
   H2O + NADP(3-) → NAD(1-) + phosphate  (cytosol)

66. Erythrose 4-phosphate dehydrogenase (E4PD), EC 1.2.1.72
   D-erythrose 4-phosphate(2-) + H2O + NAD(1-) ⇌ 4-O-phosphonato-D-erythronate(3-) + 2 hydron + NADH(2-)  (cytosol)
   Genes: OLBINIAE_00924 or OLBINIAE_02142 or OLBINIAE_02539

67. Erythronate 4-phosphate (4per) dehydrogenase (PERD), EC 1.1.1.290
   4-O-phosphonato-D-erythronate(3-) + NAD(1-) ⇌ hydron + NADH(2-) + (R)-3-hydroxy-2-oxo-4-(phosphonatoooxy)butanoate  (cytosol)
   Genes: OLBINIAE_01604

68. Biotin sulfoxide reductase (BSORx)
   biotinate sulfoxide(1-) + hydron + NADH(2-) → biotinate + H2O + NAD(1-)  (cytosol)
   Genes: OLBINIAE_00167

69. pyridoxine 5'-phosphate oxidase (anaerboic (PDX5PO2)
   NAD(1-) + pyridoxine 5'-phosphate(2-) → hydron + NADH(2-) + pyridoxal 5'-phosphate(2-)  (cytosol)

70. flavin reductase (FLVR), EC 1.5.1.30, 1.5.1.41
   hydron + NADPH(4-) + riboflavin → NADP(3-) + 1,5-dihydroriboflavin  (cytosol)
   Genes: OLBINIAE_04944 or (OLBINIAE_01106 and OLBINIAE_01107)

71. dihydrofolate reductase (DHFR), EC 1.5.1.3
   dihydrofolate(2-) + hydron + NADPH(4-) ⇌ NADP(3-) + (6S)-5,6,7,8-tetrahydrofolate(2-)  (cytosol)
   Genes: OLBINIAE_02316 or OLBINIAE_04142

72. 2-dehydropantoate 2-reductase (DPR), EC 1.1.1.169
   2-dehydropantoate + hydron + NADPH(4-) → NADP(3-) + (R)-pantoate  (cytosol)
   Genes: OLBINIAE_03731 or OLBINIAE_05012

73. flavin reductase (NAD) (FLVRx), EC 1.5.1.36, 1.5.1.41
   hydron + NADH(2-) + riboflavin → NAD(1-) + 1,5-dihydroriboflavin  (cytosol)
   Genes: OLBINIAE_04944

74. 7-cyano-7-deazaguanine reductase (CDGR), EC 1.7.1.13
   3 hydron + 2 NADPH(4-) + 7-cyano-7-deazaguanine → 2 NADP(3-) + 7-ammoniomethyl-7-deazaguanine  (cytosol)
   Genes: OLBINIAE_04611

75. 7-deaza-7-carboxyguanine synthase (CDGS), EC 4.3.99.3
   5,6,7,8-tetrahydropterin-6-carboxylate + hydron → 7-carboxylato-7-deazaguanine + ammonium  (cytosol)

76. 7-cyano-7-carbaguanine synthase (CCGS), EC 6.3.4.20
   ATP(4-) + 7-carboxylato-7-deazaguanine + ammonium → ADP(3-) + H2O + hydron + phosphate + 7-cyano-7-deazaguanine  (cytosol)
   Genes: OLBINIAE_03712

77. Dihydromonapterin reductase (DHMPTR)
   7,8-dihydromonapterin + hydron + NADPH(4-) → NADP(3-) + tetrahydromonapterin  (cytosol)
   Genes: OLBINIAE_02316

78. 2-succinyl-5-enolpyruvyl-6-hydroxy-3-cyclohexene-1-carboxylate synthase (SEPHCHCS), EC 2.2.1.9
   2-oxoglutarate(2-) + hydron + isochorismate(2-) → (1R,2S,5S,6S)-2-(3-carboxylatopropanoyl)-5-[(1-carboxylatovinyl)oxy]-6-hydroxycyclohex-3-ene-1-carboxylate + CO2  (cytosol)
   Genes: OLBINIAE_01659

79. 2-succinyl-6-hydroxy-2,4-cyclohexadiene 1-carboxylate synthase (SHCHCS3), EC 4.2.99.20
   (1R,2S,5S,6S)-2-(3-carboxylatopropanoyl)-5-[(1-carboxylatovinyl)oxy]-6-hydroxycyclohex-3-ene-1-carboxylate → (1R,6R)-2-(3-carboxylatopropanoyl)-6-hydroxycyclohexa-2,4-diene-1-carboxylate + pyruvate  (cytosol)
   Genes: OLBINIAE_01660

80. O-succinylbenzoate-CoA synthase (SUCBZS), EC 4.2.1.113
   (1R,6R)-2-(3-carboxylatopropanoyl)-6-hydroxycyclohexa-2,4-diene-1-carboxylate → H2O + 2-succinatobenzoate  (cytosol)
   Genes: OLBINIAE_01662

81. 2-Octaprenyl-3-methyl-6-methoxy-1,4-benzoquinol hydroxylase (NADPHl) (OMMBLHXy)
   5-methoxy-2-methyl-3-octaprenylhydroquinone + hydron + NADPH(4-) + dioxygen → 3-demethylubiquinol-8 + H2O + NADP(3-)  (cytosol)
   Genes: OLBINIAE_03446

82. 2-Octaprenylphenol hydroxylase (NADPH) (OPHHXy)
   2-octaprenylphenol + hydron + NADPH(4-) + dioxygen → 3-(all-trans-octaprenyl)benzene-1,2-diol + H2O + NADP(3-)  (cytosol)
   Genes: OLBINIAE_00948

83. alanine transaminase (ALATA_L2)
   L-alanine + pyridoxal 5'-phosphate(2-) → pyridoxamine 5'-phosphate(1-) + pyruvate  (cytosol)
   Genes: OLBINIAE_03177 or OLBINIAE_01324

84. pyridoxamine 5'-phosphate oxidase (PYAM5PO), EC 1.4.3.5
   H2O + dioxygen + pyridoxamine 5'-phosphate(1-) → hydrogen peroxide + ammonium + pyridoxal 5'-phosphate(2-)  (cytosol)
   Genes: OLBINIAE_02283

85. D-alanine transaminase (ALATA_D2)
   D-alanine + pyridoxal 5'-phosphate(2-) → pyridoxamine 5'-phosphate(1-) + pyruvate  (cytosol)
   Genes: OLBINIAE_01324 or OLBINIAE_03177

86. hypothetical enyme (HYPOE), EC 3.1.3.74
   H2O + pyridoxamine 5'-phosphate(1-) → phosphate + pyridoxaminium(1+)  (cytosol)

87. Pyridoxal 5-phosphate phosphatase (PYDXPP), EC 3.1.3.74
   H2O + pyridoxal 5'-phosphate(2-) → phosphate + pyridoxal  (cytosol)
   Genes: OLBINIAE_03710 or OLBINIAE_04960 or OLBINIAE_03343 or OLBINIAE_03436

88. O-Phospho-4-hydroxy-L-threonine:2-oxoglutarate aminotransferase (OHPBAT), EC 2.6.1.52
   L-glutamate(1-) + (R)-3-hydroxy-2-oxo-4-(phosphonatoooxy)butanoate ⇌ 2-oxoglutarate(2-) + 4-(phosphonatooxy)-L-threonine(2-)  (cytosol)
   Genes: OLBINIAE_03099

89. pantothenate kinase (PNTK), EC 2.7.1.33
   ATP(4-) + (R)-pantothenate → (R)-4'-phosphonatopantothenate(3-) + ADP(3-) + hydron  (cytosol)
   Genes: OLBINIAE_04808

90. Pyridoxine 5-phosphate phosphatase (PDXPP), EC 3.1.3.74
   H2O + pyridoxine 5'-phosphate(2-) → phosphate + pyridoxine  (cytosol)
   Genes: OLBINIAE_03343

91. pyridoxine kinase (PYDXNK), EC 2.7.1.35
   ATP(4-) + pyridoxine → ADP(3-) + hydron + pyridoxine 5'-phosphate(2-)  (cytosol)
   Genes: OLBINIAE_01454

92. pyridoxine 5'-phosphate oxidase (PDX5POi), EC 1.4.3.5
   dioxygen + pyridoxine 5'-phosphate(2-) → hydrogen peroxide + pyridoxal 5'-phosphate(2-)  (cytosol)
   Genes: OLBINIAE_02283

93. nicotinamidase (NNAM), EC 3.5.1.19
   H2O + nicotinamide → nicotinate + ammonium  (cytosol)
   Genes: OLBINIAE_02153

94. nicotinic acid mononucleotide pyrophosphorylase (NAMNPP), EC 6.3.4.21
   ATP(4-) + H2O + nicotinate + 5-O-phosphonato-alpha-D-ribofuranosyl diphosphate(5-) → ADP(3-) + nicotinate D-ribonucleotide(2-) + phosphate + diphosphate(3-)  (cytosol)
   Genes: OLBINIAE_03075

95. thiazole phosphate synthesis (THZPSN)
   ATP(4-) + L-cysteine zwitterion + 1-deoxy-D-xylulose 5-phosphate(2-) + L-tyrosine → p-hydroxybenzyl alcohol + 4-methyl-5-(2-phosphonatooxyethyl)thiazole(2-) + L-alanine + adenosine 5'-monophosphate(2-) + CO2 + H2O + hydron + diphosphate(3-)  (cytosol)
   Genes: OLBINIAE_00640

96. triphosphoribosyl-dephospho-CoA synthase (TPRDCOAS), EC 2.4.2.52
   ATP(4-) + 3'-dephospho-CoA(2-) → 2'-(5-triphosphoribosyl)-3'-dephospho-CoA(6-) + adenine  (cytosol)
   Genes: OLBINIAE_03493

97. thiamine-phosphate kinase (TMPK), EC 2.7.4.16
   ATP(4-) + thiamine(1+) monophosphate(2-) → ADP(3-) + thiamine(1+) diphosphate(3-)  (cytosol)
   Genes: OLBINIAE_03740

98. thiamin pyrophosphatase (TDP), EC 3.6.1, 3.6.1.-, 3.6.1.15
   H2O + thiamine(1+) diphosphate(3-) → hydron + phosphate + thiamine(1+) monophosphate(2-)  (cytosol)
   Genes: OLBINIAE_02820

99. riboflavin synthase (RBFSb), EC 2.5.1.9
   2 6,7-dimethyl-8-(1-D-ribityl)lumazine → 5-amino-6-(D-ribitylamino)uracil + riboflavin  (cytosol)
   Genes: OLBINIAE_02258

100. hydroxymethylpyrimidine kinase (ATP) (HMPK1), EC 2.7.1.49
   4-amino-5-hydroxymethyl-2-methylpyrimidine + ATP(4-) → 4-amino-2-methyl-5-phosphonatooxymethylpyrimidine(2-) + ADP(3-) + hydron  (cytosol)
   Genes: OLBINIAE_01828 or OLBINIAE_01454

101. phosphomethylpyrimidine kinase (PMPK), EC 2.7.4.7
   4-amino-2-methyl-5-phosphonatooxymethylpyrimidine(2-) + ATP(4-) → 4-amino-2-methyl-5-diphosphonatooxymethylpyrimidine(3-) + ADP(3-)  (cytosol)
   Genes: OLBINIAE_01828

102. 2-Methyl-4-amino-5-hydroxymethylpyrimidine diphosphatase (2MAHMP)
   4-amino-2-methyl-5-diphosphonatooxymethylpyrimidine(3-) + H2O → 4-amino-2-methyl-5-phosphonatooxymethylpyrimidine(2-) + hydron + phosphate  (cytosol)
   Genes: OLBINIAE_03710 or OLBINIAE_02820

103. isochorismate synthase (ICHORS), EC 5.4.4.2
   chorismate(2-) ⇌ isochorismate(2-)  (cytosol)
   Genes: OLBINIAE_01658

104. isochorismatase (ICHORT), EC 3.3.2.1
   H2O + isochorismate(2-) → 2,3-dihydroxy-2,3-dihydrobenzoate + pyruvate  (cytosol)
   Genes: OLBINIAE_03511

105. glutamate-1-semialdehyde aminotransferase (G1SAT), EC 5.4.3.8
   (S)-4-amino-5-oxopentanoic acid ⇌ 5-aminolevulinic acid  (cytosol)
   Genes: OLBINIAE_04040

106. porphobilinogen synthase (PPBNGS), EC 4.2.1.24
   2 5-aminolevulinic acid → 2 H2O + hydron + porphobilinogen(1-)  (cytosol)
   Genes: OLBINIAE_03785

107. hydroxymethylbilane synthase (HMBS), EC 2.5.1.61, 4.3.1.8
   H2O + 4 porphobilinogen(1-) → preuroporphyrinogen(8-) + 4 ammonium  (cytosol)
   Genes: OLBINIAE_04982

108. uroporphyrinogen-III synthase (UPP3S), EC 4.2.1.75
   preuroporphyrinogen(8-) → H2O + uroporphyrinogen III(8-)  (cytosol)
   Genes: OLBINIAE_04983

109. uroporphyrinogen methyltransferase (UPP3MT), EC 2.1.1.107
   2 (S)-S-adenosyl-L-methionine + uroporphyrinogen III(8-) → 2 S-adenosyl-L-homocysteine zwitterion + precorrin-2(7-) + hydron  (cytosol)
   Genes: OLBINIAE_00395

110. 4-amino-4-deoxychorismate synthase (ADCS), EC 2.6.1.85
   chorismate(2-) + L-glutamine → 4-amino-4-deoxychorismate(1-) + L-glutamate(1-)  (cytosol)
   Genes: OLBINIAE_02109 and OLBINIAE_00403

111. 4-aminobenzoate synthase (ADCL), EC 4.1.3.38
   4-amino-4-deoxychorismate(1-) → 4-aminobenzoate + hydron + pyruvate  (cytosol)
   Genes: OLBINIAE_02929 or OLBINIAE_04736

112. dihydropteroate synthase (DHPS2_1), EC 2.5.1.15
   4-aminobenzoate + (2-amino-4-hydroxy-7,8-dihydropteridin-6-yl)methyl diphosphate(3-) → 7,8-dihydropteroate + diphosphate(3-)  (cytosol)
   Genes: OLBINIAE_00569

113. dihydrofolate synthase (DHFS), EC 6.3.2.12, 6.3.2.17
   ATP(4-) + 7,8-dihydropteroate + L-glutamate(1-) → ADP(3-) + dihydrofolate(2-) + hydron + phosphate  (cytosol)
   Genes: OLBINIAE_01609

114. p-aminobenzoyl-glutamate hydrolase (4ABZGLUH)
   N-(4-aminobenzoyl)-L-glutamate + H2O ⇌ 4-aminobenzoate + L-glutamate(1-)  (cytosol)
   Genes: OLBINIAE_02571 and OLBINIAE_02570

115. gamma-glutamylcysteine synthetase (GLUCYS), EC 6.3.2.2
   ATP(4-) + L-cysteine zwitterion + L-glutamate(1-) → ADP(3-) + L-gamma-glutamyl-L-cysteinate(1-) + hydron + phosphate  (cytosol)
   Genes: OLBINIAE_01191

116. glutathione synthetase (GTHS), EC 6.3.2.3
   ATP(4-) + L-gamma-glutamyl-L-cysteinate(1-) + glycine → ADP(3-) + glutathionate(1-) + hydron + phosphate  (cytosol)
   Genes: OLBINIAE_00899

117. nicotinamide-nucleotide amidase (NMNDA), EC 3.5.1.42
   H2O + NMN(-) → ammonium + nicotinate D-ribonucleotide(2-)  (cytosol)
   Genes: OLBINIAE_01177

118. NAD synthase (nh3) (NADS1), EC 6.3.1.5, 6.3.5.1
   ATP(4-) + deamido-NAD(2-) + ammonium → adenosine 5'-monophosphate(2-) + hydron + NAD(1-) + diphosphate(3-)  (cytosol)
   Genes: OLBINIAE_02180

119. 1-Deoxy-D-xylulose kinase (DXYLK), EC 2.7.1
   ATP(4-) + 1-deoxy-D-xylulose → ADP(3-) + 1-deoxy-D-xylulose 5-phosphate(2-) + hydron  (cytosol)
   Genes: OLBINIAE_00154

120. 3-methyl-2-oxobutanoate hydroxymethyltransferase (MOHMT), EC 2.1.2.11
   3-methyl-2-oxobutanoate + H2O + (6R)-5,10-methylenetetrahydrofolate(2-) → 2-dehydropantoate + (6S)-5,6,7,8-tetrahydrofolate(2-)  (cytosol)
   Genes: OLBINIAE_04059

121. thiamine kinase (TMK), EC 2.7.1.89
   ATP(4-) + thiamine(1+) → ADP(3-) + hydron + thiamine(1+) monophosphate(2-)  (cytosol)
   Genes: OLBINIAE_02919

122. Chorismate pyruvate lyase (CHRPL), EC 4.1.3.40
   chorismate(2-) → 4-hydroxybenzoate + pyruvate  (cytosol)
   Genes: OLBINIAE_04736 or OLBINIAE_02929

123. L-aspartate oxidase (ASPO3)
   L-aspartate(1-) + ubiquinone-8 → hydron + iminoaspartate + ubiquinol-8  (cytosol)
   Genes: OLBINIAE_01301

124. quinolinate synthase (QULNS_1), EC 2.5.1.72
   glycerone phosphate(2-) + iminoaspartate → 2 H2O + phosphate + quinolinate(2-)  (cytosol)
   Genes: OLBINIAE_03359

125. L-aspartate oxidase (ASPO5), EC 1.5.99
   L-aspartate(1-) + fumarate(2-) → hydron + iminoaspartate + succinate(2-)  (cytosol)
   Genes: OLBINIAE_01301

126. L-aspartate oxidase (ASPO4)
   L-aspartate(1-) + menaquinone-8 → hydron + iminoaspartate + menaquinol-8  (cytosol)
   Genes: OLBINIAE_01301

127. L-aspartate oxidase (ASPO6), EC 1.4.3.16
   L-aspartate(1-) + dioxygen → hydrogen peroxide + hydron + iminoaspartate  (cytosol)
   Genes: OLBINIAE_01301

128. 2,3-dihydroxybenzoylserine hydrolase (DHBSH)
   N-(2,3-dihydroxybenzoyl)-L-serinate + H2O → 2,3-dihydroxybenzoate + L-serine  (cytosol)

129. NMN nucleosidase (NMNN), EC 3.2.2.14
   H2O + NMN(-) → hydron + nicotinamide + D-ribofuranose 5-phosphate(2-)  (cytosol)

130. adenosylmethionine-8-amino-7-oxononanoate transaminase (AMAOTr), EC 2.6.1.62
   (8S)-8-amino-7-oxononanoic acid zwitterion + (S)-S-adenosyl-L-methionine ⇌ S-adenosyl-4-methylthio-2-oxobutanoate + (7R,8S)-7,8-diammoniononanoate  (cytosol)
   Genes: OLBINIAE_03282

131. dethiobiotin synthase (DBTS), EC 6.3.3.3
   ATP(4-) + CO2 + (7R,8S)-7,8-diammoniononanoate → ADP(3-) + (4R,5S)-dethiobiotin(1-) + 3 hydron + phosphate  (cytosol)
   Genes: OLBINIAE_03278

132. glutathione hydralase (periplasmic) (GTHRDHpp), EC 3.4.19, 3.4.19.13
   glutathionate(1-) + H2O → L-cysteinylglycine zwitterion + L-glutamate(1-)  (periplasm)
   Genes: OLBINIAE_00319

133. Malonyl-CoA methyltransferase (MALCOAMT)
   (S)-S-adenosyl-L-methionine + malonyl-CoA(5-) → S-adenosyl-L-homocysteine zwitterion + malonyl-CoA methyl ester(4-)  (cytosol)
   Genes: OLBINIAE_03279

134. tyrosine lyase (TYRL), EC 4.1.99.19
   (S)-S-adenosyl-L-methionine + NADPH(4-) + L-tyrosine → p-cresol + 5'-deoxyadenosine + dehydroglycinate + hydron + L-methionine + NADP(3-)  (cytosol)
   Genes: OLBINIAE_04792

135. carboxy-S-adenosyl-L-methionine synthase (CXSAMS)
   (S)-S-adenosyl-L-methionine + prephenate(2-) → S-adenosyl-S-carboxymethyl-L-homocysteine dizwitterion + H2O + keto-phenylpyruvate  (cytosol)
   Genes: OLBINIAE_02047

136. 4-Hydroxy-L-threonine kinase (4HTHRK), EC 2.7.1
   4-hydroxy-L-threonine + ATP(4-) → ADP(3-) + hydron + 4-(phosphonatooxy)-L-threonine(2-)  (cytosol)
   Genes: OLBINIAE_04187

137. GTP cyclohydrolase II (25drapp) (GTPCII2), EC 3.5.4.25
   GTP(4-) + 3 H2O → 2,5-diamino-6-(1-D-ribosylamino)pyrimidin-4(3H)-one 5'-phosphate(2-) + formate + 2 hydron + diphosphate(3-)  (cytosol)
   Genes: OLBINIAE_02622

138. GTP diphosphokinase (GTPDPK), EC 2.7.6.5
   ATP(4-) + GTP(4-) → adenosine 5'-monophosphate(2-) + guanosine 3'-diphosphate 5'-triphosphate(7-) + hydron  (cytosol)
   Genes: OLBINIAE_01086

139. guanosine 3'-diphosphate 5'-triphosphate 3'-diphosphatase (GDPTPDP), EC 3.1.7.2
   guanosine 3'-diphosphate 5'-triphosphate(7-) + H2O → GTP(4-) + diphosphate(3-)  (cytosol)
   Genes: OLBINIAE_00067

140. GTP cyclohydrolase I (GTPCI), EC 3.5.4.16
   GTP(4-) + H2O → 7,8-dihydroneopterin 3'-triphosphate(4-) + formate + hydron  (cytosol)
   Genes: OLBINIAE_01774

141. Dihydroneopterin triphosphate pyrophosphatase (DNTPPA), EC 3.6.1.67
   7,8-dihydroneopterin 3'-triphosphate(4-) + H2O → 7,8-dihydroneopterin 3'-phosphate(2-) + hydron + diphosphate(3-)  (cytosol)
   Genes: OLBINIAE_02052 or OLBINIAE_04093

142. dihydroneopterin triphosphate 2'-epimerase (DHPTPE), EC 5.1.99.
   7,8-dihydroneopterin 3'-triphosphate(4-) ⇌ 7,8-dihydromonapterin 3-triphosphate(4-)  (cytosol)
   Genes: OLBINIAE_01621

143. 6-carboxy-5,6,7,8-tetrahydropterin synthase (CPH4S), EC 4.1.2.50
   7,8-dihydroneopterin 3'-triphosphate(4-) + H2O → acetaldehyde + 5,6,7,8-tetrahydropterin-6-carboxylate + hydron + triphosphate(4-)  (cytosol)
   Genes: OLBINIAE_01105

144. guanosine-3',5'-bis(diphosphate) 3'-diphosphatase (PPGPPDP), EC 3.1.7.2
   H2O + guanosine 3',5'-bis(diphosphate)(6-) → GDP(3-) + diphosphate(3-)  (cytosol)
   Genes: OLBINIAE_00067

145. GDP diphosphokinase (GDPDPK), EC 2.7.6.5
   ATP(4-) + GDP(3-) → adenosine 5'-monophosphate(2-) + hydron + guanosine 3',5'-bis(diphosphate)(6-)  (cytosol)
   Genes: OLBINIAE_01086 or OLBINIAE_00067

Genes: OLBINIAE_03177, OLBINIAE_01324, OLBINIAE_03743, OLBINIAE_00695, OLBINIAE_02258, OLBINIAE_03207, OLBINIAE_04975, OLBINIAE_01437, OLBINIAE_00244, OLBINIAE_03735, OLBINIAE_04983, OLBINIAE_04785, OLBINIAE_04022, OLBINIAE_04789, OLBINIAE_00078, OLBINIAE_01454, OLBINIAE_02283, OLBINIAE_03099, OLBINIAE_04206, OLBINIAE_03468, OLBINIAE_01828, OLBINIAE_01261, OLBINIAE_01658, OLBINIAE_01662, OLBINIAE_03510, OLBINIAE_03511, OLBINIAE_03710, OLBINIAE_04960, OLBINIAE_03343, OLBINIAE_03436, OLBINIAE_04040, OLBINIAE_03736, OLBINIAE_02696, OLBINIAE_01130, OLBINIAE_04085, OLBINIAE_01696, OLBINIAE_00083, OLBINIAE_04023, OLBINIAE_02622, OLBINIAE_01137, OLBINIAE_01613, OLBINIAE_02109, OLBINIAE_00403, OLBINIAE_02929, OLBINIAE_04736, OLBINIAE_03469, OLBINIAE_01086, OLBINIAE_03682, OLBINIAE_01442, OLBINIAE_02998, OLBINIAE_04735, OLBINIAE_04808, OLBINIAE_00559, OLBINIAE_04090, OLBINIAE_04162, OLBINIAE_01177, OLBINIAE_02153, OLBINIAE_04063, OLBINIAE_03278, OLBINIAE_01191, OLBINIAE_02180, OLBINIAE_01933, OLBINIAE_01934, OLBINIAE_03740, OLBINIAE_00154, OLBINIAE_01311, OLBINIAE_04138, OLBINIAE_03785, OLBINIAE_03524, OLBINIAE_04059, OLBINIAE_02919, OLBINIAE_03520, OLBINIAE_00167, OLBINIAE_01774, OLBINIAE_01609, OLBINIAE_01301, OLBINIAE_00569, OLBINIAE_03359, OLBINIAE_02631, OLBINIAE_02820, OLBINIAE_04944, OLBINIAE_01106, OLBINIAE_01107, OLBINIAE_00067, OLBINIAE_02052, OLBINIAE_04093, OLBINIAE_03794, OLBINIAE_01621, OLBINIAE_04982, OLBINIAE_01129, OLBINIAE_03075, OLBINIAE_02316, OLBINIAE_04142, OLBINIAE_01935, OLBINIAE_00924, OLBINIAE_02142, OLBINIAE_02539, OLBINIAE_03731, OLBINIAE_05012, OLBINIAE_03282, OLBINIAE_00899, OLBINIAE_04921, OLBINIAE_04938, OLBINIAE_01663, OLBINIAE_04060, OLBINIAE_00964, OLBINIAE_00395, OLBINIAE_03493, OLBINIAE_03512, OLBINIAE_04953, OLBINIAE_01604, OLBINIAE_04035, OLBINIAE_01773, OLBINIAE_03795, OLBINIAE_04853, OLBINIAE_00319, OLBINIAE_03279, OLBINIAE_03712, OLBINIAE_04611, OLBINIAE_01105, OLBINIAE_01660, OLBINIAE_00947, OLBINIAE_02571, OLBINIAE_02570, OLBINIAE_01659, OLBINIAE_01661, OLBINIAE_02234, OLBINIAE_04792, OLBINIAE_02047, OLBINIAE_04187, OLBINIAE_03446, OLBINIAE_00948, OLBINIAE_00640